One subsystem of Bifidobacterium_35 (cgj-tang/MAMBO_MCMC_run), a genome-scale metabolic model of an organism or community that the file does not name: 11 reactions and 5 genes.
The model file names no subsystems; reactions are grouped by the subsystem or pathway that their identifiers have in BiGG, VMH, KEGG or MetaCyc, so a group may be only a fragment of its pathway.

1. (3R)-3-Hydroxyoctanoyl-[acyl-carrier-protein]:NADP+ oxidoreductase, EC 1.1.1.100, 2.3.1.85, 2.3.1.86
   NADP + (R)-3-Hydroxyoctanoyl-[acyl-carrier protein] <=> NADPH + H+ + 3-oxooctanoyl-acp  (cytosol_0)
   Genes: kb|g.26897.CDS.1073

2. (3R)-3-Hydroxyhexanoyl-[acyl-carrier-protein]:NADP+ oxidoreductase, EC 1.1.1.100, 2.3.1.85, 2.3.1.86
   NADP + D-3-Hydroxyhexanoyl-[acp] <=> NADPH + H+ + 3-Oxohexanoyl-[acp]  (cytosol_0)
   Genes: kb|g.26897.CDS.1073

3. (3R)-3-Hydroxydodecanoyl-[acyl-carrier-protein]:NADP+ oxidoreductase, EC 1.1.1.100, 2.3.1.85, 2.3.1.86
   NADP + D-3-Hydroxydodecanoyl-[acp] <=> NADPH + H+ + 3-oxododecanoyl-acp  (cytosol_0)
   Genes: kb|g.26897.CDS.1073

4. (3R)-3-Hydroxypalmitoyl-[acyl-carrier-protein]:NADP+ oxidoreductase, EC 1.1.1.100, 2.3.1.85, 2.3.1.86
   NADP + R-3-hydroxypalmitoyl-acyl-carrierprotein- <=> NADPH + H+ + 3-oxohexadecanoyl-acp  (cytosol_0)
   Genes: kb|g.26897.CDS.1073

5. (3R)-3-Hydroxybutanoyl-[acyl-carrier protein]:NADP+ oxidoreductase, EC 1.1.1.100, 2.3.1.85, 2.3.1.86
   NADP + (R)-3-Hydroxybutanoyl-[acyl-carrier protein] <=> NADPH + H+ + Acetoacetyl-ACP  (cytosol_0)
   Genes: kb|g.26897.CDS.1073

6. beta-ketoacyl-ACP synthase (2), EC 2.3.1.180
   CoA + CO2 + Acetoacetyl-ACP => Acetyl-CoA + H+ + Malonyl-acyl-carrierprotein-  (cytosol_0)
   Genes: unknown gene

7. (3R)-3-Hydroxydecanoyl-[acyl-carrier-protein]:NADP+ oxidoreductase, EC 1.1.1.100, 2.3.1.85, 2.3.1.86
   NADP + (R)-3-Hydroxydecanoyl-[acyl-carrier protein] <=> NADPH + H+ + 3-oxodecanoyl-acp  (cytosol_0)
   Genes: kb|g.26897.CDS.1073

8. Palmitate:CoA ligase (AMP-forming), EC 6.2.1.3
   ATP + CoA + H+ + Palmitate => PPi + AMP + Palmitoyl-CoA  (cytosol_0)
   Genes: (kb|g.26897.CDS.1103) or (kb|g.26897.CDS.1532) or (kb|g.26897.CDS.1519) or (kb|g.26897.CDS.1700)

9. Tetradecanoyl-[acyl-carrier protein]:malonyl-CoA, EC 1.3.1.9, 2.3.1.86
   NAD + Myristoyl-ACP => NADH + H+ + (2E)-Tetradecenoyl-[acp]  (cytosol_0)
   Genes: unknown gene

10. (3R)-3-Hydroxypalmitoyl-[acyl-carrier-protein] hydro-lyase, EC 2.3.1.85, 2.3.1.86, 4.2.1.59
   H2O + (2E)-Tetradecenoyl-[acp] => HMA  (cytosol_0)
   Genes: unknown gene

11. (3R)-3-Hydroxytetradecanoyl-[acyl-carrier-protein]:NADP+, EC 1.1.1.100, 2.3.1.85, 2.3.1.86
   NADP + HMA <=> NADPH + H+ + 3-oxotetradecanoyl-acp  (cytosol_0)
   Genes: kb|g.26897.CDS.1073

Genes: kb|g.26897.CDS.1073, kb|g.26897.CDS.1103, kb|g.26897.CDS.1532, kb|g.26897.CDS.1519, kb|g.26897.CDS.1700

Subsystem: Fatty acid biosynthesis